One subsystem of Model Exported from COBRA Toolbox (emilpaulitz/PCM), a genome-scale metabolic model of an organism or community that the file does not name: 4 reactions and 4 genes.

1. acetyl-CoA:acetyl-CoA C-acetyltransferase, EC 2.3.1.16, 2.3.1.9
   2 [FA0705] CoA 2:0 [Acetyl coenzyme A] + 4 H+, proton <=> CoA + Acetoacetyl-CoA  (chloroplast)
   Genes: lcl_NC_016135.3_prot_XP_003580738.1_318
   Note: Evidence and GPR from Uniprot or BRENDA

2. 3-hydroxyoctadecanoyl-CoA:NADP+ oxidoreductase, EC 1.1.1.330
   NADPH + H+, proton + 3-Oxostearoyl-CoA => NADP+ + 3-Hydroxyoctadecanoyl-CoA  (chloroplast)
   Genes: lcl_NC_016133.3_prot_XP_003572547.1_6037 or lcl_NC_016135.3_prot_XP_003579583.1_728
   Note: Evidence and GPR from Uniprot or BRENDA

3. malonyl-CoA:[acyl-carrier-protein] S-malonyltransferase, EC 2.3.1.39, 2.3.1.85, 2.3.1.86, 2.3.1.-
   [FA0705] CoA 3:1;O2 [Malonyl-Coenzyme A] + holo-[acyl-carrier-protein] <=> CoA + Malonyl-acyl-carrier-protein  (chloroplast)

4. Acyl-[acyl-carrier-protein]:malonyl-[acyl-carrier-protein] C-acyltransferase (decarboxylating), EC 2.3.1.41
   H+, proton + Malonyl-acyl-carrier-protein + Acetyl-[acyl-carrier protein] <=> CO2, carbon dioxide + holo-[acyl-carrier-protein] + [FA0706] 4:0-acp [Acetoacetyl-(acyl-carrier-protein)]  (chloroplast)
   Genes: LOC100823940

Genes: LOC100823940, lcl_NC_016135.3_prot_XP_003580738.1_318, lcl_NC_016133.3_prot_XP_003572547.1_6037, lcl_NC_016135.3_prot_XP_003579583.1_728

Subsystem: Fatty acid metabolism